AGORA2 Acinetobacter baumannii AB 2008 23 07 01 7: Fatty acid oxidation
Organism: Acinetobacter baumannii AB 2008 23 07 01 7
8 reactions and 12 genes.

reaction | equation | compartment | EC | gene rule | PMID
acetyl-CoA C-acyltransferase (butanoyl-CoA) (r) | Acetyl-CoA + Butanoyl-CoA <=> 3-Oxohexanoyl-CoA + CoA | cytosol | 2.3.1.16 | (Acinetobacter_baumannii_AB_2008_23_07_01_7__.RAST.CDS.2268 or Acinetobacter_baumannii_AB_2008_23_07_01_7__.RAST.CDS.452 or Acinetobacter_baumannii_AB_2008_23_07_01_7__.RAST.CDS.3741 or Acinetobacter_baumannii_AB_2008_23_07_01_7__.RAST.CDS.197 or Acinetobacter_baumannii_AB_2008_23_07_01_7__.RAST.CDS.187) or (Acinetobacter_baumannii_AB_2008_23_07_01_7__.RAST.CDS.197 or Acinetobacter_baumannii_AB_2008_23_07_01_7__.RAST.CDS.935 or Acinetobacter_baumannii_AB_2008_23_07_01_7__.RAST.CDS.3636 or Acinetobacter_baumannii_AB_2008_23_07_01_7__.RAST.CDS.3442 or Acinetobacter_baumannii_AB_2008_23_07_01_7__.RAST.CDS.1687 or Acinetobacter_baumannii_AB_2008_23_07_01_7__.RAST.CDS.187 or Acinetobacter_baumannii_AB_2008_23_07_01_7__.RAST.CDS.2268 or Acinetobacter_baumannii_AB_2008_23_07_01_7__.RAST.CDS.452 or Acinetobacter_baumannii_AB_2008_23_07_01_7__.RAST.CDS.3741) | -
acetyl-CoA C-acyltransferase (hexanoyl-CoA) (r) | Acetyl-CoA + Hexanoyl-CoA (n-C6:0CoA) <=> 3-Oxooctanoyl-CoA + CoA | cytosol | 2.3.1.16 | Acinetobacter_baumannii_AB_2008_23_07_01_7__.RAST.CDS.2268 or Acinetobacter_baumannii_AB_2008_23_07_01_7__.RAST.CDS.3741 or Acinetobacter_baumannii_AB_2008_23_07_01_7__.RAST.CDS.452 or Acinetobacter_baumannii_AB_2008_23_07_01_7__.RAST.CDS.197 or Acinetobacter_baumannii_AB_2008_23_07_01_7__.RAST.CDS.187 | -
acetyl-CoA C-acyltransferase (octanoyl-CoA) (r) | Acetyl-CoA + Octanoyl-CoA (n-C8:0CoA) <=> 3-Oxodecanoyl-CoA + CoA | cytosol | 2.3.1.16 | Acinetobacter_baumannii_AB_2008_23_07_01_7__.RAST.CDS.2268 or Acinetobacter_baumannii_AB_2008_23_07_01_7__.RAST.CDS.3741 or Acinetobacter_baumannii_AB_2008_23_07_01_7__.RAST.CDS.452 or Acinetobacter_baumannii_AB_2008_23_07_01_7__.RAST.CDS.187 or Acinetobacter_baumannii_AB_2008_23_07_01_7__.RAST.CDS.197 | -
acetyl-CoA C-acyltransferase (decanoyl-CoA) (r) | Acetyl-CoA + Decanoyl-CoA (n-C10:0CoA) <=> 3-Oxododecanoyl-CoA + CoA | cytosol | 2.3.1.16 | Acinetobacter_baumannii_AB_2008_23_07_01_7__.RAST.CDS.187 or Acinetobacter_baumannii_AB_2008_23_07_01_7__.RAST.CDS.197 or Acinetobacter_baumannii_AB_2008_23_07_01_7__.RAST.CDS.2268 or Acinetobacter_baumannii_AB_2008_23_07_01_7__.RAST.CDS.3741 or Acinetobacter_baumannii_AB_2008_23_07_01_7__.RAST.CDS.452 | -
acetyl-CoA C-acyltransferase (dodecanoyl-CoA) (r) | Acetyl-CoA + Dodecanoyl-CoA (n-C12:0CoA) <=> 3-Oxotetradecanoyl-CoA + CoA | cytosol | 2.3.1.16 | Acinetobacter_baumannii_AB_2008_23_07_01_7__.RAST.CDS.187 or Acinetobacter_baumannii_AB_2008_23_07_01_7__.RAST.CDS.197 or Acinetobacter_baumannii_AB_2008_23_07_01_7__.RAST.CDS.452 or Acinetobacter_baumannii_AB_2008_23_07_01_7__.RAST.CDS.3741 or Acinetobacter_baumannii_AB_2008_23_07_01_7__.RAST.CDS.2268 | -
acetyl-CoA C-acyltransferase (tetradecanoyl-CoA) (r) | Acetyl-CoA + Tetradecanoyl-CoA (n-C14:0CoA) <=> 3-oxopalmitoyl-CoA(4-) + CoA | cytosol | 2.3.1.16 | Acinetobacter_baumannii_AB_2008_23_07_01_7__.RAST.CDS.2268 or Acinetobacter_baumannii_AB_2008_23_07_01_7__.RAST.CDS.452 or Acinetobacter_baumannii_AB_2008_23_07_01_7__.RAST.CDS.3741 or Acinetobacter_baumannii_AB_2008_23_07_01_7__.RAST.CDS.197 or Acinetobacter_baumannii_AB_2008_23_07_01_7__.RAST.CDS.187 | -
Acetyl Coenzyme A Acp Transacylase | acyl carrier protein + Acetyl-CoA <=> Acetyl-ACP + CoA | cytosol | 2.3.1.38 | Acinetobacter_baumannii_AB_2008_23_07_01_7__.RAST.CDS.3510 and unknown gene | -
Malonyl Coenzyme A-Acp Transacylase | acyl carrier protein + Malonyl-CoA <=> CoA + Malonyl-[acyl-carrier protein] | cytosol | 2.3.1.85 | Acinetobacter_baumannii_AB_2008_23_07_01_7__.RAST.CDS.993 or Acinetobacter_baumannii_AB_2008_23_07_01_7__.RAST.CDS.2143 | -

Genes: Acinetobacter_baumannii_AB_2008_23_07_01_7__.RAST.CDS.2268, Acinetobacter_baumannii_AB_2008_23_07_01_7__.RAST.CDS.452, Acinetobacter_baumannii_AB_2008_23_07_01_7__.RAST.CDS.3741, Acinetobacter_baumannii_AB_2008_23_07_01_7__.RAST.CDS.197, Acinetobacter_baumannii_AB_2008_23_07_01_7__.RAST.CDS.187, Acinetobacter_baumannii_AB_2008_23_07_01_7__.RAST.CDS.935, Acinetobacter_baumannii_AB_2008_23_07_01_7__.RAST.CDS.3636, Acinetobacter_baumannii_AB_2008_23_07_01_7__.RAST.CDS.3442, Acinetobacter_baumannii_AB_2008_23_07_01_7__.RAST.CDS.1687, Acinetobacter_baumannii_AB_2008_23_07_01_7__.RAST.CDS.3510, Acinetobacter_baumannii_AB_2008_23_07_01_7__.RAST.CDS.993, Acinetobacter_baumannii_AB_2008_23_07_01_7__.RAST.CDS.2143